model_modified (SysBioChalmers/EnzymeConstrained_humanModels): genome-scale metabolic model of Homo sapiens
File model_modified.mat in the GitHub repository SysBioChalmers/EnzymeConstrained_humanModels.
Automatically generated model for 786-O

The model has 7218 reactions, 5677 metabolites and 2134 genes. Metabolites by compartment: cytosol 1975, mitochondria 744, boundary 666, extracellular 626, endoplasmic reticulum 624, peroxisome 386, lysosome 338, Golgi apparatus 217, nucleus 100, inner mitochondria 1.

Subsystems (reactions, genes):
- Transport reactions: 1813, 329
- Exchange/demand reactions: 798, 7
- Fatty acid oxidation: 385, 56
- Leukotriene metabolism: 153, 117
- Drug metabolism: 151, 28
- Carnitine shuttle (endoplasmic reticular): 131, 6
- Formation and hydrolysis of cholesterol esters: 126, 2
- Nucleotide metabolism: 112, 135
- Carnitine shuttle (mitochondrial): 109, 6
- N-glycan metabolism: 99, 61
- Glycerophospholipid metabolism: 91, 71
- Sphingolipid metabolism: 87, 91
- Purine metabolism: 86, 87
- Inositol phosphate metabolism: 84, 84
- Keratan sulfate degradation: 76, 13
- Arachidonic acid metabolism: 73, 52
- Glycerolipid metabolism: 73, 36
- Bile acid biosynthesis: 73, 58
- Phenylalanine, tyrosine and tryptophan biosynthesis: 69, 54
- Metabolism of xenobiotics by cytochrome P450: 69, 33
- Fatty acid activation (cytosolic): 67, 6
- Pyrimidine metabolism: 66, 57
- Folate metabolism: 62, 20
- Omega-3 fatty acid metabolism: 61, 38
- Acyl-CoA hydrolysis: 61, 5
- Beta oxidation of even-chain fatty acids (mitochondrial): 59, 12
- Keratan sulfate biosynthesis: 59, 15
- Fatty acid biosynthesis: 56, 17
- Fatty acid activation (endoplasmic reticular): 55, 5
- Carnitine shuttle (cytosolic): 55, 2
- Arginine and proline metabolism: 54, 35
- Retinol metabolism: 54, 32
- Estrogen metabolism: 52, 28
- Beta oxidation of even-chain fatty acids (peroxisomal): 49, 9
- Cholesterol metabolism: 49, 25
- Chondroitin / heparan sulfate biosynthesis: 44, 27
- Glycine, serine and threonine metabolism: 43, 29
- Tricarboxylic acid cycle and glyoxylate/dicarboxylate metabolism: 42, 42
- Valine, leucine, and isoleucine metabolism: 41, 40
- Chondroitin sulfate degradation: 40, 13
- Miscellaneous: 39, 37
- Beta oxidation of unsaturated fatty acids (n-9) (peroxisomal): 38, 9
- Beta oxidation of odd-chain fatty acids (mitochondrial): 38, 11
- Vitamin E metabolism: 38, 29
- Glycolysis / Gluconeogenesis: 37, 52
- Omega-6 fatty acid metabolism: 37, 33
- Fatty acid biosynthesis (unsaturated): 32, 11
- Steroid metabolism: 32, 39
- Cysteine and methionine metabolism: 31, 33
- Fatty acid biosynthesis (even-chain): 30, 6
- Fatty acid biosynthesis (odd-chain): 29, 1
- Heparan sulfate degradation: 29, 11
- Pyruvate metabolism: 28, 32
- Glycosylphosphatidylinositol (GPI)-anchor biosynthesis: 28, 24
- Pentose phosphate pathway: 27, 23
- Alanine, aspartate and glutamate metabolism: 27, 23
- Lysine metabolism: 27, 50
- Cholesterol biosynthesis 1 (Bloch pathway): 27, 18
- Nicotinate and nicotinamide metabolism: 26, 29
- Tyrosine metabolism: 24, 15
- Amino sugar and nucleotide sugar metabolism: 24, 25
- Biopterin metabolism: 24, 6
- Beta oxidation of poly-unsaturated fatty acids (mitochondrial): 22, 11
- Prostaglandin biosynthesis: 22, 21
- Pool reactions: 22, 12
- Beta oxidation of unsaturated fatty acids (n-9) (mitochondrial): 21, 13
- Glycosphingolipid biosynthesis-ganglio series: 21, 14
- Starch and sucrose metabolism: 20, 15
- Aminoacyl-tRNA biosynthesis: 20, 27
- Fatty acid elongation (even-chain): 20, 11
- Acylglycerides metabolism: 20, 26
- Beta oxidation of phytanic acid (peroxisomal): 19, 18
- Beta oxidation of di-unsaturated fatty acids (n-6) (peroxisomal): 19, 11
- Beta oxidation of di-unsaturated fatty acids (n-6) (mitochondrial): 19, 15
- Glycosphingolipid biosynthesis-lacto and neolacto series: 18, 14
- Vitamin D metabolism: 18, 5
- Beta oxidation of unsaturated fatty acids (n-7) (mitochondrial): 17, 13
- Androgen metabolism: 17, 12
- Glycosphingolipid metabolism: 17, 54
- Propanoate metabolism: 16, 31
- Glutathione metabolism: 16, 23
- Cholesterol biosynthesis 3 (Kandustch-Russell pathway): 16, 8
- Pantothenate and CoA biosynthesis: 16, 11
- Artificial: 16, 0
- Fructose and mannose metabolism: 15, 22
- Linoleate metabolism: 15, 14
- Terpenoid backbone biosynthesis: 15, 12
- Isolated: 15, 368
- Porphyrin metabolism: 15, 15
- Galactose metabolism: 14, 21
- Metabolism of other amino acids: 14, 18
- Biotin metabolism: 14, 4
- Pentose and glucuronate interconversions: 13, 13
- Beta oxidation of branched-chain fatty acids (mitochondrial): 13, 9
- Fatty acid elongation (odd-chain): 12, 11
- Fatty acid desaturation (even-chain): 12, 4
- Eicosanoid metabolism: 12, 16
- Histidine metabolism: 11, 33
- Vitamin B6 metabolism: 11, 8
- Phosphatidylinositol phosphate metabolism: 11, 12
- O-glycan metabolism: 10, 21
- Blood group biosynthesis: 10, 8
- Oxidative phosphorylation: 9, 102
- Glycosphingolipid biosynthesis-globo series: 9, 12
- Ether lipid metabolism: 9, 20
- Ubiquinone synthesis: 9, 3
- Tryptophan metabolism: 8, 15
- Carnitine shuttle (peroxisomal): 8, 6
- Beta oxidation of unsaturated fatty acids (n-7) (peroxisomal): 8, 9
- Butanoate metabolism: 7, 16
- Beta-alanine metabolism: 7, 11
- Protein degradation: 7, 15
- ROS detoxification: 7, 5
- Serotonin and melatonin biosynthesis: 7, 13
- Lipoic acid metabolism: 6, 3
- Bile acid recycling: 6, 4
- Vitamin A metabolism: 6, 4
- Protein assembly: 5, 1
- Protein modification: 5, 114
- Sulfur metabolism: 5, 5
- Riboflavin metabolism: 5, 7
- Thiamine metabolism: 5, 3
- C5-branched dibasic acid metabolism: 4, 3
- Cholesterol biosynthesis 2: 4, 3
- Ascorbate and aldarate metabolism: 4, 7
- Vitamin B12 metabolism: 4, 2
- Glucocorticoid biosynthesis: 3, 2
- Fatty acid desaturation (odd-chain): 2, 1
- Artificial reactions: 2, 0
- Heme synthesis: 2, 2
- Heme degradation: 2, 2
- Urea cycle: 2, 1
- Nitrogen metabolism: 1, 5
- R group synthesis: 1, 0
- Triacylglycerol synthesis: 1, 1
- Phenylalanine metabolism: 1, 1
- Vitamin B2 metabolism: 1, 1
- CoA synthesis: 1, 1
- Beta oxidation of odd-chain fatty acids (peroxisomal): 1, 0
- Xenobiotics metabolism: 1, 0